Organism: Rattus norvegicus
Category: Metabolic

Reactions:
1. NADH + Dihydroxyacetone phosphate + Hydrogen Ion => NAD + Glycerol 3-phosphate; catalysed by Glycerol-3-phosphate dehydrogenase [NAD(+)], cytoplasmic (Gpd1l)
2. Glycerol 3-phosphate + cis-Vaccenoyl-CoA => Coenzyme A + LPA(18:1(11Z)/0:0); catalysed by Glycerol-3-phosphate acyltransferase 2, mitochondrial (Gpat2)
3. Transport: LPA(18:1(11Z)/0:0) [Mitochondrial Outer Membrane] => LPA(18:1(11Z)/0:0) [Endoplasmic Reticulum Membrane]
4. Oleoyl-CoA + LPA(18:1(11Z)/0:0) => Coenzyme A + PA(18:1(11Z)/18:1(9Z)); catalysed by 1-acylglycerol-3-phosphate O-acyltransferase 1
5. Water + PA(18:1(11Z)/18:1(9Z)) => DG(18:1(11Z)/18:1(9Z)/0:0) + Phosphate; catalysed by Lipin 2
6. Eicosapentaenoyl-CoA + DG(18:1(11Z)/18:1(9Z)/0:0) => Coenzyme A + TG(18:1(11Z)/18:1(9Z)/20:5(5Z,8Z,11Z,14Z,17Z)); catalysed by Diacylglycerol O-acyltransferase (Dgat1)

Linked pathways:
Glycolysis via Dihydroxyacetone phosphate

Proteins:
Glycerol-3-phosphate dehydrogenase [NAD(+)] (Gpd1l, D3ZAP9); Glycerol-3-phosphate acyltransferase 2, mitochondrial (Gpat2, D3ZI76); 1-acylglycerol-3-phosphate O-acyltransferase 1; Lipin 2; Diacylglycerol O-acyltransferase 1 (Dgat1, Q9ERM3)

Metabolites:
Coenzyme A; DG(18:1(11Z)/18:1(9Z)/0:0); Dihydroxyacetone phosphate; Eicosapentaenoyl-CoA; Glycerol 3-phosphate; Hydrogen Ion; LPA(18:1(11Z)/0:0); NAD; NADH; Oleoyl-CoA; PA(18:1(11Z)/18:1(9Z)); Phosphate; TG(18:1(11Z)/18:1(9Z)/20:5(5Z,8Z,11Z,14Z,17Z)); Water; cis-Vaccenoyl-CoA

Description:
A triglyceride (TG, triacylglycerol, TAG, or triacylglyceride) is an ester derived from glycerol and three fatty acids. Triglycerides are the main constituents of body fat in humans and other animals, as well as vegetable fat. They are also present in the blood to enable the bidirectional transference of adipose fat and blood glucose from the liver, and are a major component of human skin oils (Wikipedia). De novo biosynthesis of triglycerides is also known as the phosphatidic acid pathway, and it is mainly associated with the liver and adipose tissue. All membrane-localized enzymes are coloured dark green in the image. First, dihydroxyacetone phosphate (or glycerone phosphate) from glycolysis is used by the cytosolic enzyme glycerol-3-phosphate dehydrogenase [NAD(+)] to synthesize sn-glycerol 3-phosphate. Second, the mitochondrial outer membrane enzyme glycerol-3-phosphate acyltransferase esterifies an acyl-group to the sn-1 position of sn-glycerol 3-phosphate to form 1-acyl-sn-glycerol 3-phosphate (lysophosphatidic acid or LPA). The next three steps are localized to the endoplasmic reticulum membrane. The enzyme 1-acyl-sn-glycerol-3-phosphate acyltransferase converts LPA into phosphatidic acid (1,2-diacyl-sn-glycerol 3-phosphate) by esterifying an acyl-group to the sn-2 position of the glycerol backbone. Next, magnesium-dependent phosphatidate phosphatase catalyzes the conversion of phosphatidic acid into diacylglycerol. Last, the enzyme diacylglycerol O-acyltransferase synthesizes triacylglycerol from diacylglycerol and a fatty acyl-CoA.

Pathway: De Novo Triacylglycerol Biosynthesis TG(18:1(11Z)/18:1(9Z)/20:5(5Z,8Z,11Z,14Z,17Z)) (SMP0090153, PW091173)